One subsystem of The Consensus Genome-Scale Metabolic Model of Yeast (hongzhonglu/digital_cell_course), a genome-scale metabolic model of Saccharomyces cerevisiae S288C: 43 reactions and 26 genes.

1. carbamoyl-phosphate synthase (glutamine-hydrolysing), EC 2.1.3.2, 6.3.5.5
   2 ATP + bicarbonate + H2O + L-glutamine → 2 ADP + carbamoyl phosphate + 2 H+ + L-glutamate + phosphate  (cytoplasm)
   Genes: URA2 and CPA2 and CPA1
   KEGG R00575; MetaNetX MNXR96485

2. aspartate carbamoyltransferase, EC 2.1.3.2, 6.3.5.5
   carbamoyl phosphate + L-aspartate → H+ + N-carbamoyl-L-aspartate + phosphate  (cytoplasm)
   Genes: URA2
   KEGG R01397; MetaNetX MNXR96080

3. dihydroorotase, EC 3.5.2.3
   (S)-dihydroorotate + H2O ⇌ H+ + N-carbamoyl-L-aspartate  (cytoplasm)
   Genes: URA4
   Evidence: PMID 2897615
   KEGG R01993; MetaNetX MNXR97428

4. deoxycytidine deaminase, EC 3.5.4.5
   deoxycytidine + H+ + H2O → 2'-deoxyuridine + ammonium  (cytoplasm)
   Genes: CDD1
   KEGG R02485; MetaNetX MNXR97207

5. deoxyuridine kinase (ATP:deoxyuridine)
   2'-deoxyuridine + ATP → ADP + dUMP + H+  (cytoplasm)
   KEGG R02099; MetaNetX MNXR97817

6. thymidylate synthase, EC 2.1.1.45
   5,10-methylenetetrahydrofolate + dUMP → dihydrofolic acid + dTMP  (cytoplasm)
   Genes: CDC21
   KEGG R02101; MetaNetX MNXR104889

7. 5'-nucleotidase (dUMP)
   dUMP + H2O → 2'-deoxyuridine + phosphate  (cytoplasm)
   KEGG R02102; MetaNetX MNXR102028

8. dihydoorotic acid dehydrogenase, EC 1.3.98.1
   (S)-dihydroorotate + fumarate → orotate + succinate  (cytoplasm)
   Genes: URA1
   Evidence: PMID 1409592
   KEGG R01867; MetaNetX MNXR97425

9. orotate phosphoribosyltransferase, EC 2.4.2.10
   diphosphate + orotidine 5'-(dihydrogen phosphate) ⇌ orotate + PRPP  (cytoplasm)
   Genes: URA5 or URA10
   KEGG R01870; MetaNetX MNXR102231

10. nucleoside diphosphatase, EC 3.6.1.42
   H2O + UDP → H+ + phosphate + UMP  (Golgi)
   Genes: GDA1
   KEGG R00155; MetaNetX MNXR101931

11. nucleoside diphosphate kinase, EC 2.7.4.6
   ATP + dTDP → ADP + dTTP  (cytoplasm)
   Genes: YNK1
   KEGG R02093; MetaNetX MNXR101937

12. nucleoside diphosphate kinase, EC 2.7.4.6
   ATP + dUDP ⇌ ADP + dUTP  (cytoplasm)
   Genes: YNK1
   KEGG R02331; MetaNetX MNXR101938

13. dUTP diphosphatase, EC 3.6.1.23
   dUTP + H2O → diphosphate + dUMP + H+  (cytoplasm)
   Genes: HAM1 or DUT1
   KEGG R02100; MetaNetX MNXR97822

14. nucleoside-diphosphate kinase (ATP:UDP), EC 2.7.4.6
   ATP + UDP → ADP + UTP  (cytoplasm)
   Genes: YNK1
   KEGG R00156; MetaNetX MNXR101935

15. CTP synthase (NH3), EC 6.3.4.2
   ammonium + ATP + UTP → ADP + CTP + 2 H+ + phosphate  (cytoplasm)
   Genes: URA7 or URA8
   KEGG R00571; MetaNetX MNXR96944

16. ribonucleoside-triphosphate reductase (CTP)
   CTP + H+ + TRX1 → dCTP + H2O + TRX1 disulphide  (cytoplasm)
   Genes: TRX2
   KEGG R02022; MetaNetX MNXR104076
   Note: alternative MetaNetX ID MNXR137378 (PR #220) | model.S(601,742) curated (PR #222)

17. ribonucleoside-triphosphate reductase (UTP)
   H+ + UTP + TRX1 → dUTP + H2O + TRX1 disulphide  (cytoplasm)
   Genes: TRX2
   KEGG R02023; MetaNetX MNXR104079
   Note: alternative MetaNetX ID MNXR137379 (PR #220) | model.S(601,744) curated (PR #222)

18. orotidine-5'-phosphate decarboxylase, EC 4.1.1.23
   H+ + orotidine 5'-(dihydrogen phosphate) → CO2 + UMP  (cytoplasm)
   Genes: URA3
   KEGG R00965; MetaNetX MNXR102190

19. UMP kinase, EC 2.7.4.14
   ATP + UMP → ADP + UDP  (cytoplasm)
   Genes: URA6
   KEGG R00158; MetaNetX MNXR105118

20. CMP nucleosidase
   CMP + H2O → cytosine + ribose-5-phosphate  (cytoplasm)
   MetaNetX MNXR96804

21. yUMP synthetase, EC 5.4.99.-, 5.4.99.25, 5.4.99.44, 5.4.99.45
   ribose-5-phosphate + uracil ⇌ H2O + pseudouridine 5'-phosphate  (cytoplasm)
   Genes: DEG1 or PUS2 or PUS4 or PUS1

22. cytidylate kinase (CMP)
   ATP + CMP → ADP + CDP  (cytoplasm)
   Genes: URA6
   KEGG R00512; MetaNetX MNXR97047

23. nucleoside diphosphate kinase, EC 2.7.4.6
   ATP + CDP → ADP + CTP  (cytoplasm)
   Genes: YNK1
   KEGG R00570; MetaNetX MNXR101936

24. ribonucleotide reductase, EC 1.17.4.1
   CDP + H+ + TRX1 → dCDP + H2O + TRX1 disulphide  (cytoplasm)
   Genes: RNR1 or RNR4 or RNR3 or RNR2
   KEGG R02024; MetaNetX MNXR104064
   Note: alternative MetaNetX ID MNXR137339 (PR #220) | model.S(601,747) curated (PR #222)

25. nucleoside diphosphate kinase, EC 2.7.4.6
   ATP + dCDP → ADP + dCTP  (cytoplasm)
   Genes: YNK1
   KEGG R02326; MetaNetX MNXR101939

26. cytidylate kinase (dCMP)
   ATP + dCMP ⇌ ADP + dCDP  (cytoplasm)
   Genes: URA6
   KEGG R01665; MetaNetX MNXR97053

27. alkaline phosphatase, EC 3.1.3.-
   H2O + uridine 2'-phosphate → phosphate + uridine  (cytoplasm)
   MetaNetX MNXR118730
   Note: added after the Biolog update (PR #149); rhea:37355;uridine 2'-phosphate_P Source

28. pyrimidine-nucleoside phosphorylase (uracil)
   phosphate + uridine ⇌ alpha-D-ribose 1-phosphate(2-) + uracil  (cytoplasm)
   KEGG R01876; MetaNetX MNXR103377

29. Uridine 3'-monophosphate phosphohydrolase, EC 3.1.3.6
   H2O + 3'-UMP → phosphate + uridine  (cytoplasm)
   KEGG R01877; MetaNetX MNXR94932
   Note: added after the Biolog update (PR #149); rhea:27890;3'-UMP_P Source

30. alkaline phosphatase, EC 3.1.3.-
   H2O + cytidine 2'-phosphate → cytidine + phosphate  (cytoplasm)
   MetaNetX MNXR118731
   Note: added after the Biolog update (PR #149); rhea:37351;cytidine 2'-phosphate_P Source

31. cytidine deaminase, EC 3.5.4.5
   cytidine + H+ + H2O → ammonium + uridine  (cytoplasm)
   Genes: CDD1
   KEGG R01878; MetaNetX MNXR97039

32. deoxynucleotide 3'-phosphatase, EC 3.1.3.34
   H2O + thymidine 3'-monophosphate → phosphate + thymidine  (cytoplasm)
   MetaNetX MNXR118741
   Note: added after the Biolog update (PR #149); rhea:37247;thymidine 3'-monophosphate_P Source

33. thymidine kinase (ATP:thymidine)
   ATP + thymidine → ADP + dTMP + H+  (cytoplasm)
   KEGG R01567; MetaNetX MNXR104885

34. nucleotide-specific phosphatase (thymidine 5'-monophosphate)
   H2O + thymidine 5'-monophosphate → phosphate + thymidine  (cytoplasm)
   Note: added after the Biolog update (PR #149); thymidine 5'-monophosphate_P Source

35. nucleoside diphosphate kinase, EC 2.7.4.6
   ATP + CDP → ADP + CTP  (mitochondrion)
   Genes: YNK1
   KEGG R00139; MetaNetX MNXR106405
   Note: New rxns from databases curation (PR #304)

36. nucleoside diphosphate kinase, EC 2.7.4.6
   ATP + dADP → ADP + dATP  (mitochondrion)
   Genes: YNK1
   KEGG R00139; MetaNetX MNXR106405
   Note: New rxns from databases curation (PR #304)

37. nucleoside diphosphate kinase, EC 2.7.4.6
   ATP + dCDP → ADP + dCTP  (mitochondrion)
   Genes: YNK1
   KEGG R00139; MetaNetX MNXR106405
   Note: New rxns from databases curation (PR #304)

38. nucleoside diphosphate kinase, EC 2.7.4.6
   ATP + dGDP → ADP + dGTP  (mitochondrion)
   Genes: YNK1
   KEGG R00139; MetaNetX MNXR106405
   Note: New rxns from databases curation (PR #304)

39. nucleoside diphosphate kinase, EC 2.7.4.6
   ATP + dTDP → ADP + dTTP  (mitochondrion)
   Genes: YNK1
   KEGG R00139; MetaNetX MNXR106405
   Note: New rxns from databases curation (PR #304)

40. nucleoside diphosphate kinase, EC 2.7.4.6
   ATP + GDP → ADP + GTP  (mitochondrion)
   Genes: YNK1
   KEGG R00139; MetaNetX MNXR106405
   Note: New rxns from databases curation (PR #304)

41. nucleoside diphosphate kinase, EC 2.7.4.6
   ATP + IDP → ADP + ITP  (mitochondrion)
   Genes: YNK1
   KEGG R00139; MetaNetX MNXR106405
   Note: New rxns from databases curation (PR #304)

42. nucleoside diphosphate kinase, EC 2.7.4.6
   ATP + dIDP ⇌ ADP + dITP  (mitochondrion)
   Genes: YNK1
   KEGG R00139; MetaNetX MNXR106405
   Note: New rxns from databases curation (PR #304)

43. nucleoside diphosphate kinase, EC 2.7.4.6
   ATP + dUDP ⇌ ADP + dUTP  (mitochondrion)
   Genes: YNK1
   KEGG R00139; MetaNetX MNXR106405
   Note: New rxns from databases curation (PR #304)

Genes: URA2, CPA2, CPA1, URA7, URA8, CDD1, URA4, HAM1, DUT1, URA1, GDA1, YNK1, URA5, URA10, URA3, TRX2, RNR1, RNR4, RNR3, RNR2, CDC21, URA6, DEG1, PUS2, PUS4, PUS1

Subsystem: Pyrimidine metabolism